Pantothenate and CoA biosynthesis - Chlamydia psittaci 01DC12
KEGG pathway cpsd00770
Organism: Chlamydia psittaci 01DC12 (Prokaryotes > Bacteria > Chlamydiota > Chlamydia)
The steps and any description are KEGG's general ones. This genome's genes are matched to them by orthology.
Class: Metabolism > Metabolism of cofactors and vitamins

Reactions
* Dephospho-CoA => CoA. ATP + Dephospho-CoA <=> ADP + CoA (R00130, EC 2.7.1.24). Catalysed by dephospho-CoA kinase: BN356_1361.
* CoA + Apo-[acyl-carrier protein] => Acyl-carrier protein + Adenosine 3',5'-bisphosphate. CoA + Apo-[acyl-carrier protein] <=> Adenosine 3',5'-bisphosphate + Acyl-carrier protein (R01625, EC 2.7.8.7). Catalysed by holo-[acyl-carrier protein] synthase: acpS (BN356_4651).
